# ABC transporters - Microbacterium sp. che218
KEGG pathway micm02010
Organism: Microbacterium sp. che218 (Prokaryotes > Bacteria > Actinomycetota > Microbacterium)
The steps and any description are KEGG's general ones. This genome's genes are matched to them by orthology.
Only part of this genome's gene assignments is listed here.
Class: Environmental Information Processing > Membrane transport

The ATP-binding cassette (ABC) transporters form one of the largest known protein families, and are widespread in bacteria, archaea, and eukaryotes. They couple ATP hydrolysis to active transport of a wide variety of substrates such as ions, sugars, lipids, sterols, peptides, proteins, and drugs. The structure of a prokaryotic ABC transporter usually consists of three components; typically two integral membrane proteins each having six transmembrane segments, two peripheral proteins that bind and hydrolyze ATP, and a periplasmic (or lipoprotein) substrate-binding protein. Many of the genes for the three components form operons as in fact observed in many bacterial and archaeal genomes. On the other hand, in a typical eukaryotic ABC transporter, the membrane spanning protein and the ATP-binding protein are fused, forming a multi-domain protein with the membrane-spanning domain (MSD) and the nucleotide-binding domain (NBD).

Interactions and regulation (reference wiring, genes placed by orthology):
  Key: -> activation, -| inhibition, => induced expression, =| repressed expression, --- binding, -+- dissociation, ..> indirect effect, -/- lost interaction, ... state change.
  Orthophosphate is linked to the complex of pstA_1/pstA_2 + pstC_1/pstC_2 (relation type not given)
  Molybdate is linked to modA (relation type not given)
  L-Cystine is linked to tcyC (relation type not given)
  Maltose/Maltodextrin is linked to ugpC (relation type not given)
  Galactose oligosaccharide/Cyclomaltodextrin/Maltodextrin is linked to ugpC (relation type not given)
  L-Valine/L-Leucine/L-Isoleucine is linked to CHE218_14810 [livM] (relation type not given)
  Melibiose/Raffinose/Isomaltotriose is linked to the complex of ugpC + CHE218_27000 [msmG] (relation type not given)
  Mannitol/D-Sorbitol is linked to ugpC (relation type not given)
  Sucrose/Maltose/alpha,alpha-Trehalose is linked to the complex of CHE218_29370 [aglE] + ugpC + CHE218_29380 [aglF] (relation type not given)
  Glutathione is linked to CHE218_00900 [gsiB] (relation type not given)
  Cellobiose is linked to ugpC (relation type not given)
  alpha-1,5-L-Arabinobiose/alpha-1,5-L-Arabinotriose/alpha-1,5-L-Arabinotetraose is linked to ugpC (relation type not given)
  Chitobiose is linked to ugpC (relation type not given)
  Coelichelin/Fe-enterobactin is linked to CHE218_31320 [fepG] (relation type not given)
  D-Glucose/D-Mannose is linked to ugpC (relation type not given)
  AI-2/D-Ribose/D-Xylose is linked to CHE218_13470 [rbsB] (relation type not given)
  D-Rhamnose is linked to the complex of CHE218_24610 [rhaT] + rhaS (relation type not given)

Genes:
  CHE218_14810: branched-chain amino acid ABC transporter permease [K01998]
  modA (CHE218_29560): molybdate transport system substrate-binding protein [K02020]
  pstC_1 (CHE218_30460): phosphate transport system permease protein [K02037]
  pstC_2 (CHE218_31430): phosphate transport system permease protein [K02037]
  pstA_1 (CHE218_30470): phosphate transport system permease protein [K02038]
  pstA_2 (CHE218_31420): phosphate transport system permease protein [K02038]
  ftsX (CHE218_01990): cell division transport system permease protein [K09811]
  tcyC (CHE218_29220): L-cystine transport system ATP-binding protein [K10010; EC 7.4.2.1]
  ugpC (CHE218_31690): multiple sugar transport system ATP-binding protein [K10112; EC 7.5.2.-]
  CHE218_27000: carbohydrate ABC transporter permease [K10119]
  CHE218_29370: ABC transporter substrate-binding protein [K10232]
  CHE218_29380: hypothetical protein [K10233]
  CHE218_13470: substrate-binding domain-containing protein [K10439]
  chvE_1 (CHE218_18430): putative multiple sugar transport system substrate-binding protein [K10546]
  chvE_2 (CHE218_33130): putative multiple sugar transport system substrate-binding protein [K10546]
  chvE_3 (CHE218_33160): putative multiple sugar transport system substrate-binding protein [K10546]
  gguB_1 (CHE218_18410): putative multiple sugar transport system permease protein [K10547]
  gguB_2 (CHE218_33150): putative multiple sugar transport system permease protein [K10547]
  gguA_1 (CHE218_18420): putative multiple sugar transport system ATP-binding protein [K10548; EC 7.5.2.-]
  gguA_2 (CHE218_33140): putative multiple sugar transport system ATP-binding protein [K10548; EC 7.5.2.-]
  rhaS (CHE218_24640): rhamnose transport system substrate-binding protein [K10559]
  CHE218_24610: sugar ABC transporter ATP-binding protein [K10562; EC 7.5.2.-]
  CHE218_00900: ABC transporter family substrate-binding protein [K13889]
  CHE218_31320: iron chelate uptake ABC transporter family permease subunit [K23187]
